AGORA2 Klebsiella pneumoniae KCTC 2242: Valine, leucine, and isoleucine metabolism
Organism: Klebsiella pneumoniae KCTC 2242
36 reactions and 53 genes.
Reactions are grouped by the subsystem they have in other AGORA2 strains.

1. (R)-2,3-Dihydroxy-3-methylpentanoate:NADP+ oxidoreductase, EC 1.1.1.86
   (R)-2,3-Dihydroxy-3-methylpentanoate + NADP+ ⇌ (R)-3-Hydroxy-3-methyl-2-oxopentanoate + H+ + NADPH  (cytoplasm)
   Genes: KPN2242_RS25475 or WP_004901819.1 or WP_004901819.1 or KPN2242_RS25475

2. (S)-2-Aceto-2-hydroxybutanoate isomerase, EC 1.1.1.86, 5.4.99.3
   (S)-2-Aceto-2-hydroxybutanoate ⇌ (R)-3-Hydroxy-3-methyl-2-oxopentanoate  (cytoplasm)
   Genes: WP_004901819.1 or KPN2242_RS25475 or WP_004901819.1 or KPN2242_RS25475

3. acyl-CoA dehydrogenase (Isobutiryl-CoA), EC 1.3.8.1
   2 isobutyryl-CoA(4-) + O2 → 2 2-Methylprop-2-enoyl-CoA + 2 H2O  (cytoplasm)
   Genes: KPN2242_RS03830 or KPN2242_RS14070

4. L-2-aminohexanedioate:L-cysteine:L-valine ligase (AMP-forming, valine-inverting)
   L-2-aminoadipate(1-) + 3 ATP + L-cysteine + H2O + L-valine ⇌ 3 AMP + delta(L-2-Aminoadipyl)-L-cysteinyl-D-valine + 3 H+ + 3 Diphosphate  (cytoplasm)
   Genes: WP_002916600.1

5. (2S)-alpha-Leucine 2,3-aminomutase
   L-leucine ⇌ (3R)-beta-Leucine  (cytoplasm)
   Genes: KPN2242_RS17130

6. dihydroxy-acid dehydratase (2,3-dihydroxy-3-methylbutanoate), EC 4.2.1.9
   (R)-2,3-Dihydroxy-3-methylbutanoate → 3-methyl-2-oxobutanoate + H2O  (cytoplasm)
   Genes: KPN2242_RS25460 or WP_002883173.1

7. 3-methyl-2-oxobutanoate synthase, EC 2.3.3.13, 4.1.3.12
   3-Carboxy-3-hydroxy-4-methylpentanoate + CoA + H+ ⇌ 3-methyl-2-oxobutanoate + Acetyl-CoA + H2O  (cytoplasm)
   Genes: KPN2242_RS18890 or WP_004178594.1 or WP_004185353.1 or KPN2242_RS03010

8. Valine Transaminase, EC 2.6.1.42, 2.6.1.6
   2-Oxoglutarate + L-valine ⇌ 3-methyl-2-oxobutanoate + L-glutamate  (cytoplasm)
   Genes: KPN2242_RS25455

9. Valine-pyruvate aminotransferase, reversible, EC 2.6.1.66
   Pyruvate + L-valine ⇌ 3-methyl-2-oxobutanoate + L-alanine  (cytoplasm)
   Genes: KPN2242_RS23735

10. Isoleucine Transaminase, EC 2.6.1.42
   2-Oxoglutarate + L-isoleucine ⇌ 3-methyl-2-oxopentanoate + L-glutamate  (cytoplasm)
   Genes: KPN2242_RS25455

11. 2-oxoisovalerate dehydrogenase (acylating; 3-methyl-2-oxopentanoate), EC 1.2.1.25
   3-methyl-2-oxopentanoate + CoA + NAD+ → 2-methylbutanoyl-CoA(4-) + CO2 + NADH  (cytoplasm)

12. (S)-2-methylbutanoyl-CoA:oxygen 2,3-oxidoreductase, EC 1.3.8.1
   2 2-methylbutanoyl-CoA(4-) + O2 → 2 2-methylcrotonoyl-CoA(4-) + 2 H2O  (cytoplasm)
   Genes: KPN2242_RS14070 or KPN2242_RS03830

13. Leucine Transaminase, EC 2.6.1.42, 2.6.1.6, 2.6.1.67
   2-Oxoglutarate + L-leucine ⇌ 4-methyl-2-oxopentanoate + L-glutamate  (cytoplasm)
   Genes: KPN2242_RS25455

14. 2-oxoisovalerate dehydrogenase (acylating; 4-methyl-2-oxopentaoate), EC 1.2.1.25
   4-methyl-2-oxopentanoate + CoA + NAD+ ⇌ CO2 + Isovaleryl-CoA + NADH  (cytoplasm)

15. 3-Methylbutanoyl-CoA:(acceptor) 2,3-oxidoreductase, EC 1.3.8.4
   FAD + Isovaleryl-CoA ⇌ 3-methylbut-2-enoyl-CoA(4-) + FADH2  (cytoplasm)
   Genes: WP_004222074.1 or KPN2242_RS04590 or WP_004223003.1

16. Dihydroxy-acid dehydratase (2,3-dihydroxy-3-methylpentanoate), EC 4.2.1.9
   (R)-2,3-Dihydroxy-3-methylpentanoate → 3-methyl-2-oxopentanoate + H2O  (cytoplasm)
   Genes: KPN2242_RS25460 or WP_002883173.1

17. 3 hydroxyisobutyrate dehydrogenase, EC 1.1.1.31
   3-hydroxy-2-methylpropanoate + NAD+ → 2-methyl-3-oxopropanoate + H+ + NADH  (cytoplasm)
   Genes: WP_002903955.1 or WP_071531891.1 or KPN2242_RS13785 or KPN2242_RS25830 or KPN2242_RS17440 or WP_002903955.1

18. methylmalonate-semialdehyde dehydrogenase, EC 1.2.1.27
   2-methyl-3-oxopropanoate + CoA + NAD+ → CO2 + NADH + Propanoyl-CoA  (cytoplasm)
   Genes: KPN2242_RS01535

19. (2R,3S)-3-methylmalate:NAD+ oxidoreductase
   D-erythro-3-Methylmalate + NAD+ → 2-Oxobutanoate + CO2 + NADH  (cytoplasm)
   Genes: WP_002888487.1 or KPN2242_RS03005

20. (S)-2-Aceto-2-hydroxybutanoate pyruvate-lyase (carboxylating), EC 2.2.1.6
   2-Oxobutanoate + Hydroxy ethyl Thiamin diphosphate ⇌ (S)-2-Aceto-2-hydroxybutanoate + Thiamine diphosphate  (cytoplasm)
   Genes: ((KPN2242_RS25445 or KPN2242_RS24470 or KPN2242_RS03025) and (KPN2242_RS25450 or KPN2242_RS24465 or KPN2242_RS03030 or WP_002888536.1)) or WP_004173858.1 or WP_004900126.1 or WP_004175750.1

21. pyruvatethiamin diphosphate acetaldehydetransferase, EC 2.2.1.6
   H+ + Pyruvate + Thiamine diphosphate → CO2 + Hydroxy ethyl Thiamin diphosphate  (cytoplasm)
   Genes: KPN2242_RS17535 or ((KPN2242_RS25445 or KPN2242_RS24470 or KPN2242_RS03025) and (KPN2242_RS25450 or KPN2242_RS03030 or KPN2242_RS24465 or WP_002888536.1)) or KPN2242_RS13810 or KPN2242_RS03215 or WP_004173858.1 or WP_004900126.1 or WP_004175750.1 or KPN2242_RS17535

22. 2-Acetolactate pyruvate-lyase (carboxylating), EC 2.2.1.6
   (S)-2-Acetolactate + Thiamine diphosphate ⇌ Hydroxy ethyl Thiamin diphosphate + Pyruvate  (cytoplasm)
   Genes: ((KPN2242_RS24470 or KPN2242_RS03025 or KPN2242_RS25445) and (KPN2242_RS24465 or KPN2242_RS03030 or WP_002888536.1 or KPN2242_RS25450)) or KPN2242_RS13810 or WP_004175750.1 or WP_004173858.1 or WP_004900126.1

23. acetolactate synthase, EC 2.2.1.6
   H+ + 2 Pyruvate → (S)-2-Acetolactate + CO2  (cytoplasm)
   Genes: WP_004175750.1 or WP_004900126.1 or WP_004173858.1

24. (S)-2-Acetolactate isomerase, EC 5.4.99.3, 1.1.1.86
   (S)-2-Acetolactate ⇌ 2-Oxo-3-hydroxyisovalerate  (cytoplasm)
   Genes: KPN2242_RS25475 or WP_004901819.1

25. ketol-acid reductoisomerase (2,3-dihydroxy-3-methylbutanoate), EC 1.1.1.86
   (R)-2,3-Dihydroxy-3-methylbutanoate + NADP+ ⇌ 2-Oxo-3-hydroxyisovalerate + H+ + NADPH  (cytoplasm)
   Genes: KPN2242_RS25475 or WP_004901819.1 or WP_004901819.1 or KPN2242_RS25475

26. ketol-acid reductoisomerase (2,3-dihydroxy-3-methylbutanoate), EC 1.1.1.86
   (R)-2,3-Dihydroxy-3-methylbutanoate + NADP+ ⇌ (S)-2-Acetolactate + H+ + NADPH  (cytoplasm)
   Genes: KPN2242_RS25475 or WP_004901819.1 or WP_004901819.1 or KPN2242_RS25475

27. Lipoamide synthase, EC 1.2.4.1
   S-Acetyldihydrolipoamide + Thiamine diphosphate → Hydroxy ethyl Thiamin diphosphate + lipoamide  (cytoplasm)
   Genes: KPN2242_RS03215

28. 3-isopropylmalate dehydrogenase (EC 1.1.1.85)
   3-Carboxy-2-hydroxy-4-methylpentanoate + NAD+ ⇌ 3-Carboxy-4-methyl-2-oxopentanoate + H+ + NADH  (cytoplasm)
   Genes: KPN2242_RS03005 or WP_002888487.1 or WP_002888487.1 or KPN2242_RS03005

29. 2-Oxo-4-methyl-3-carboxypentanoate decarboxylation, EC 1.1.1.85
   3-Carboxy-4-methyl-2-oxopentanoate + H+ → 4-methyl-2-oxopentanoate + CO2  (cytoplasm)
   Genes: WP_002888487.1 or KPN2242_RS03005

30. 3-isopropylmalate dehydratase, EC 4.2.1.33
   3-Carboxy-2-hydroxy-4-methylpentanoate ⇌ 2-Isopropylmaleate + H2O  (cytoplasm)
   Genes: WP_002888481.1 or KPN2242_RS02995 or WP_004177417.1 or KPN2242_RS03000 or ((WP_002888481.1 or KPN2242_RS02995) and (KPN2242_RS03000 or WP_004177417.1))

31. 2-isopropylmalate hydratase, EC 4.2.1.33
   2-Isopropylmaleate + H2O ⇌ 3-Carboxy-3-hydroxy-4-methylpentanoate  (cytoplasm)
   Genes: KPN2242_RS02995 or WP_002888481.1 or KPN2242_RS03000 or WP_004177417.1 or ((WP_004177417.1 or KPN2242_RS03000) and (WP_002888481.1 or KPN2242_RS02995))

32. 2-Methylacetyl-CoA thiolase, EC 2.3.1.16
   2-methylacetoacetyl-CoA(4-) + CoA → Acetyl-CoA + Propanoyl-CoA  (cytoplasm)
   Genes: WP_004150456.1 or KPN2242_RS17445 or KPN2242_RS20185 or KPN2242_RS11900 or KPN2242_RS17000 or KPN2242_RS25825 or KPN2242_RS13780 or WP_004179834.1

33. (2R,3S)-2-methylmalyl-CoA hydro-lyase (2-methylfumaryl-CoA-forming)
   L-erythro-3-Methylmalyl-CoA ⇌ H2O + H+ + Mesaconyl-CoA  (cytoplasm)
   Genes: KPN2242_RS25830 or KPN2242_RS17440

34. methylmalonate-semialdehyde dehydrogenase (propanol), EC 1.2.1.27
   CoA + NAD+ + Propanal → H+ + NADH + Propanoyl-CoA  (cytoplasm)
   Genes: KPN2242_RS19905

35. methylmalonate-semialdehyde dehydrogenase (malonic semialdehyde), EC 1.2.1.27
   CoA + 3-oxopropanoate + NAD+ → Acetyl-CoA + CO2 + NADH  (cytoplasm)
   Genes: KPN2242_RS01535

36. 3-oxoacid CoA-transferase (Succinyl-CoA: acetoacetate), EC 2.8.3.5
   Acetoacetate + Succinyl-CoA → Acetoacetyl-CoA + Succinate  (cytoplasm)
   Genes: KPN2242_RS13775 or KPN2242_RS13770

Genes: KPN2242_RS25475, WP_004901819.1, KPN2242_RS18890, WP_004178594.1, WP_004185353.1, KPN2242_RS03010, KPN2242_RS25445, KPN2242_RS24470, KPN2242_RS03025, KPN2242_RS25450, KPN2242_RS24465, KPN2242_RS03030, WP_002888536.1, WP_004173858.1, WP_004900126.1, WP_004175750.1, KPN2242_RS17535, KPN2242_RS13810, KPN2242_RS03215, KPN2242_RS14070, KPN2242_RS03830, WP_004222074.1, KPN2242_RS04590, WP_004223003.1, WP_002916600.1, KPN2242_RS17130, KPN2242_RS25460, WP_002883173.1, WP_002903955.1, WP_071531891.1, KPN2242_RS13785, KPN2242_RS25830, KPN2242_RS17440, KPN2242_RS25455, WP_002888487.1, KPN2242_RS03005, WP_002888481.1, KPN2242_RS02995, WP_004177417.1, KPN2242_RS03000, WP_004150456.1, KPN2242_RS17445, KPN2242_RS20185, KPN2242_RS11900, KPN2242_RS17000, KPN2242_RS25825, KPN2242_RS13780, WP_004179834.1, KPN2242_RS01535, KPN2242_RS19905, KPN2242_RS13775, KPN2242_RS13770, KPN2242_RS23735